NP_bin_55_pep (JianfengLiu1/Biohydrogen_GEMs_iMeta): Pyrimidine metabolism
Organism: an organism or community that the file does not name
4 reactions and 3 genes.
The model file names no subsystems; reactions are grouped by the subsystem or pathway that their identifiers have in BiGG, VMH, KEGG or MetaCyc, so a group may be only a fragment of its pathway.

1. DCMP deaminase (DCMPDA), EC 3.5.4.12
   DCMP + H2O + H+ => DUMP + Ammonium  (cytosol)
   Genes: NP_bin_55_GM000282

2. ITP:cytidine 5'-phosphotransferase (ITCY), EC 2.7.1.48
   Cytidine + ITP => CMP + H+ + IDP  (cytosol)
   Genes: NP_bin_55_GM000119

3. Pyruvate kinase(5) (PYK5), EC 2.7.1.40
   H+ + IDP + Phosphoenolpyruvate => ITP + Pyruvate  (cytosol)
   Genes: NP_bin_55_GM000353

4. Uridine kinase (ITP:Uridine) (URIK3), EC 2.7.1.48
   ITP + Uridine => H+ + IDP + UMP  (cytosol)
   Genes: NP_bin_55_GM000119

Genes: NP_bin_55_GM000282, NP_bin_55_GM000119, NP_bin_55_GM000353